chitin degradation in an organism or community that the file does not name
Subsystem of new_model_v3 (LewisLabUCSD/celegans_reconciliation), a genome-scale metabolic model of an organism or community that the file does not name. It holds 6 reactions and 2 genes.

1. chitinase (3_2_1_14_RXN_c), EC 3.2.1.14
   chitodextrin → H2O + chitin  (cytosol)
   Genes: C04F6.3
   Note: proteins: C04F6.3

2. RXN909_278_c, EC 3.2.1.14
   H2O + chitin → N-Acetyl-D-glucosamine  (cytosol)
   Genes: C04F6.3
   Note: proteins: C04F6.3

3. chitotriose synthase (RXN_12624_c), EC 3.2.1.14
   H2O + chitodextrin → chitotriose  (cytosol)
   Genes: C04F6.3
   Note: proteins: C04F6.3

4. chitotriose β-N-acetylglucosaminidase (RXN_12626_c), EC 3.2.1.52
   H2O + chitotriose → N-Acetyl-D-glucosamine + N,N-diacetylchitobiose  (cytosol)
   Genes: T14F9.3
   Note: proteins: T14F9.3

5. N,N'-diacetylchitobiose                        β-N-acetylglucosaminidase (RXN_12625_c), EC 3.2.1.52
   H2O + N,N-diacetylchitobiose → 2 N-Acetyl-D-glucosamine  (cytosol)
   Genes: T14F9.3
   Note: proteins: T14F9.3

6. N,N'-diacetylchitobiose synthase (RXN_12623_c), EC 3.2.1.14
   H2O + chitodextrin → N,N-diacetylchitobiose  (cytosol)
   Genes: C04F6.3
   Note: proteins: C04F6.3